One subsystem of 39498.0 (lanl/friendlyNets), a genome-scale metabolic model of [Eubacterium] yurii: 6 reactions and 6 genes.
The model file names no subsystems; reactions are grouped by the subsystem or pathway that their identifiers have in BiGG, VMH, KEGG or MetaCyc, so a group may be only a fragment of its pathway.

reaction | equation | compartment | EC | gene rule | PMID
ATP:alpha-D-glucose-1-phosphate adenylyltransferase | ATP + Glucose-1-phosphate → ADPglucose + PPi | cytosol | 2.7.7.27 | SKC35894.1 and SKC35891.1 | -
Maltose:phosphate 1-beta-D-glucosyltransferase | Phosphate + Maltose ⇌ beta-D-Glucose 1-phosphate + D-Glucose | cytosol | 2.4.1.8 | SKC36451.1 or SKC44524.1 | -
Amylomaltase (maltotetraose) | Maltose + Maltotetraose ⇌ D-Glucose + Maltopentaose | cytosol | 2.4.1.25, 2.4.1.8, 3.2.1.20 | SKC61492.1 | -
Amylomaltase (maltopentaose) | Maltose + Maltopentaose ⇌ Maltohexaose + D-Glucose | cytosol | 2.4.1.25, 2.4.1.8, 3.2.1.20 | SKC61492.1 | -
Amylomaltase (maltotriose) | Amylotriose + Maltose ⇌ D-Glucose + Maltotetraose | cytosol | 2.4.1.25, 2.4.1.8, 3.2.1.20 | SKC61492.1 | -
CTP:alpha-D-glucose-1-phosphate cytidylyltransferase | CTP + Glucose-1-phosphate → PPi + CDP-glucose | cytosol | 2.7.7.33 | SKC35020.1 | -

Genes: SKC61492.1, SKC35894.1, SKC35891.1, SKC36451.1, SKC44524.1, SKC35020.1

Subsystem: Starch and sucrose metabolism